tRNA charging in an organism or community that the file does not name
Subsystem of MGYG000313261.gff (ParkinsonLab/ChickenGIT_modeling), a genome-scale metabolic model of an organism or community that the file does not name. It holds 20 reactions and 22 genes.

1. L-Tyrosine:tRNA(Tyr) ligase (AMP-forming) (rxn06280_c0), EC 6.1.1.1
   ATP + L-Tyrosine + tRNA(Tyr) <=> PPi + H+ + AMP + L-Tyrosyl-tRNA(Tyr)  (cytosol)
   Genes: MGYG000313261_26_4017_2815

2. L-Alanine:tRNA(Ala) ligase (AMP-forming) (rxn06300_c0), EC 6.1.1.7
   ATP + L-Alanine + tRNA(Ala) <=> PPi + H+ + AMP + L-Alanyl-tRNA  (cytosol)
   Genes: MGYG000313261_75_3155_1422

3. L-Arginine:tRNA(Arg) ligase (AMP-forming) (rxn06432_c0), EC 6.1.1.19
   ATP + L-Arginine + tRNA(Arg) <=> PPi + H+ + AMP + L-Arginyl-tRNA  (cytosol)
   Genes: MGYG000313261_5_9127_7499

4. L-Asparagine:tRNA(Asn) ligase (AMP-forming) (rxn06434_c0), EC 6.1.1.22
   ATP + L-Asparagine + tRNA(Asn) <=> PPi + H+ + AMP + Asn-tRNA(Asn)  (cytosol)
   Genes: MGYG000313261_1_86572_85208

5. L-Cysteine:tRNA(Cys) ligase (AMP-forming) (rxn06435_c0), EC 6.1.1.16
   ATP + L-Cysteine + tRNA(Cys) <=> PPi + H+ + AMP + L-Cysteinyl-tRNA(Cys)  (cytosol)
   Genes: MGYG000313261_19_15535_14174

6. L-Glutamine:tRNA(Gln) ligase (AMP-forming) (rxn06437_c0), EC 6.1.1.18
   ATP + L-Glutamine + tRNA(Gln) <=> PPi + H+ + AMP + Gln-tRNA(Gln)  (cytosol)

7. Glycine:tRNA(Gly) ligase (AMP-forming) (rxn06438_c0), EC 6.1.1.14
   ATP + Glycine + tRNA(Gly) => PPi + H+ + AMP + Glycyl-tRNA(Gly)  (cytosol)
   Genes: MGYG000313261_46_7100_5730

8. L-Histidine:tRNA(His) ligase (AMP-forming) (rxn06439_c0), EC 6.1.1.21
   ATP + L-Histidine + tRNA(His) <=> PPi + H+ + AMP + L-Histidyl-tRNA(His)  (cytosol)
   Genes: MGYG000313261_3_46945_47910

9. L-Isoleucine:tRNA(Ile) ligase (AMP-forming) (rxn06440_c0), EC 6.1.1.5
   ATP + L-Isoleucine + tRNA(Ile) => PPi + H+ + AMP + L-Isoleucyl-tRNA(Ile)  (cytosol)
   Genes: MGYG000313261_36_11297_8247

10. L-Leucine:tRNA(Leu) ligase (AMP-forming) (rxn06441_c0), EC 6.1.1.4
   ATP + L-Leucine + tRNA(Leu) <=> PPi + H+ + AMP + L-Leucyl-tRNA  (cytosol)
   Genes: MGYG000313261_3_59923_62274

11. L-Methionine:tRNAMet ligase (AMP-forming) (rxn06443_c0), EC 6.1.1.10
   ATP + L-Methionine + tRNA(Met) <=> PPi + H+ + AMP + L-Methionyl-tRNA  (cytosol)
   Genes: MGYG000313261_18_403_1899 or MGYG000313261_5_47792_49324

12. L-Phenylalanine:tRNA(Ala) ligase (AMP-forming) (rxn06444_c0), EC 6.1.1.20
   ATP + L-Phenylalanine + tRNA(Phe) <=> PPi + H+ + AMP + L-Phenylalanyl-tRNA(Phe)  (cytosol)
   Genes: MGYG000313261_14_12516_10234 and MGYG000313261_14_13557_12562

13. L-Proline:tRNA(Pro) ligase (AMP-forming) (rxn06445_c0), EC 6.1.1.15
   ATP + L-Proline + tRNA(Pro) <=> PPi + 2 H+ + AMP + L-Prolyl-tRNA(Pro)  (cytosol)
   Genes: MGYG000313261_1_31087_32493

14. L-Serine:tRNA(Ser) ligase (AMP-forming) (rxn06446_c0), EC 6.1.1.11
   ATP + L-Serine + tRNA(Ser) <=> PPi + 2 H+ + AMP + L-Seryl-tRNA(Ser)  (cytosol)
   Genes: MGYG000313261_59_7470_6196

15. L-Threonine:tRNA(Thr) ligase (AMP-forming) (rxn06447_c0), EC 6.1.1.3
   ATP + L-Threonine + tRNA(Thr) <=> PPi + 2 H+ + AMP + L-Threonyl-tRNA(Thr)  (cytosol)
   Genes: MGYG000313261_12_20186_18438

16. L-Tryptophan -tRNA(Trp) ligase (AMP-forming) (rxn06448_c0), EC 6.1.1.2
   ATP + L-Tryptophan + tRNA(Trp) => PPi + H+ + AMP + L-Tryptophanyl-tRNA(Trp)  (cytosol)
   Genes: MGYG000313261_19_21527_20523

17. L-Valine:tRNAVal ligase (AMP-forming) (rxn06449_c0), EC 6.1.1.9
   ATP + L-Valine + tRNA(Val) <=> PPi + H+ + AMP + L-Valyl-tRNA(Val)  (cytosol)
   Genes: MGYG000313261_36_11309_8253

18. L-Aspartate:tRNA(Asp) ligase (AMP-forming) (rxn06936_c0), EC 6.1.1.23
   ATP + L-Aspartate + tRNA(Asp) <=> PPi + H+ + AMP + L-Aspartyl-tRNA(Asp)  (cytosol)
   Genes: MGYG000313261_1_85184_83439 or MGYG000313261_3_56562_58259

19. L-Glutamate:tRNA(Glu) ligase (AMP-forming) (rxn06937_c0), EC 6.1.1.24
   ATP + L-Glutamate + tRNA-Glu => PPi + H+ + AMP + L-Glutamyl-tRNA-Glu  (cytosol)
   Genes: MGYG000313261_21_13715_12159

20. Lysyl-tRNA synthetase (rxn08857_c0), EC 6.1.1.6
   ATP + L-Lysine + tRNA(Lys) <=> PPi + H+ + AMP + L-Lysine-tRNA (Lys)  (cytosol)
   Genes: MGYG000313261_10_19706_18279

Genes: MGYG000313261_26_4017_2815, MGYG000313261_75_3155_1422, MGYG000313261_5_9127_7499, MGYG000313261_1_86572_85208, MGYG000313261_19_15535_14174, MGYG000313261_46_7100_5730, MGYG000313261_3_46945_47910, MGYG000313261_36_11297_8247, MGYG000313261_3_59923_62274, MGYG000313261_18_403_1899, MGYG000313261_5_47792_49324, MGYG000313261_14_12516_10234, MGYG000313261_14_13557_12562, MGYG000313261_1_31087_32493, MGYG000313261_59_7470_6196, MGYG000313261_12_20186_18438, MGYG000313261_19_21527_20523, MGYG000313261_36_11309_8253, MGYG000313261_1_85184_83439, MGYG000313261_3_56562_58259, MGYG000313261_21_13715_12159, MGYG000313261_10_19706_18279